One subsystem of Lactobacillus senioris DSM 24302 = JCM 17472 (Tjmoutinho/Lactobacillus), a genome-scale metabolic model of Lentilactobacillus senioris DSM 24302 = JCM 17472: 9 reactions and 5 genes.
The model file names no subsystems; reactions are grouped by the subsystem or pathway that their identifiers have in BiGG, VMH, KEGG or MetaCyc, so a group may be only a fragment of its pathway.

- CoA + apo-ACP <=> Adenosine 3-5-bisphosphate + ACP in the cytosol. CoA:apo-[acyl-carrier-protein] pantetheinephosphotransferase (EC 2.7.8.-, 2.7.8.7), encoded by 1423802_._4_._peg_._1177.
- ATP + PAN <=> ADP + H+ + 4-phosphopantothenate in the cytosol. ATP:pantothenate 4'-phosphotransferase (EC 2.7.1.33), encoded by 1423802_._4_._peg_._870 or 1423802_._4_._peg_._870.
- CTP + L-Cysteine + 4-phosphopantothenate => PPi + CMP + 2 H+ + (R)-4'-Phosphopantothenoyl-L-cysteine in the cytosol. (R)-4'-Phosphopantothenate:L-cysteine ligase (EC 6.3.2.5), encoded by 1423802_._4_._peg_._621.
- ATP + N-Pantothenoylcysteine <=> ADP + H+ + (R)-4'-Phosphopantothenoyl-L-cysteine in the cytosol. ATP:pantothenate 4'-phosphotransferase (EC 2.7.1.33), encoded by 1423802_._4_._peg_._870.
- H+ + (R)-4'-Phosphopantothenoyl-L-cysteine => CO2 + Phosphopantetheine in the cytosol. N-[(R)-4'-Phosphopantothenoyl]-L-cysteine carboxy-lyase (EC 4.1.1.36), encoded by 1423802_._4_._peg_._621 and 1423802_._4_._peg_._621.
- ATP + Phosphopantetheine <=> PPi + Dephospho-CoA in the cytosol. ATP:pantetheine-4'-phosphate adenylyltransferase (EC 2.7.7.3), encoded by 1423802_._4_._peg_._25.
- ATP + Dephospho-CoA => ADP + CoA + H+ in the cytosol. ATP:dephospho-CoA 3'-phosphotransferase (EC 2.7.1.24), encoded by 1423802_._4_._peg_._684.
- ATP + Pantetheine <=> ADP + H+ + Phosphopantetheine in the cytosol. ATP:pantothenate 4'-phosphotransferase (EC 2.7.1.33, 2.7.1.34), encoded by 1423802_._4_._peg_._870.
- ATP + L-Cysteine + 4-phosphopantothenate => PPi + AMP + 2 H+ + (R)-4'-Phosphopantothenoyl-L-cysteine in the cytosol. (R)-4'-Phosphopantothenate:L-cysteine ligase (EC 6.3.2.5, 6.3.2.51), encoded by 1423802_._4_._peg_._621.

Subsystem: Pantothenate and CoA biosynthesis